Pathway: Nucleotide metabolism - Anastrepha obliqua (West Indian fruit fly)
KEGG pathway aoq01232
Organism: Anastrepha obliqua (West Indian fruit fly) (Eukaryotes > Animals > Insects > Diptera)
The steps and any description are KEGG's general ones. This genome's genes are matched to them by orthology.
Only part of this genome's gene assignments is listed here.
Class: Pathway map

Deoxyribonucleotide biosynthesis, ADP/GDP/CDP/UDP => dATP/dGTP/dCTP/dUTP (module M00053, complete in this genome)
1. ADP => dADP. dADP + Thioredoxin disulfide + H2O <=> Thioredoxin + ADP (R02017, EC 1.17.4.1). Catalysed by ribonucleoside-diphosphate reductase subunit M1: 129247874, 129249453; ribonucleoside-diphosphate reductase subunit M2: RnrS (129245480).
2. dADP <=> dATP. ATP + dADP <=> ADP + dATP (R01137, EC 2.7.4.6). Catalysed by nucleoside-diphosphate kinase: nmdyn-D6 (129237982), awd (129244932), 129251048, nmdyn-D7 (129252869).
3. New starting compound: GDP => dGDP. dGDP + Thioredoxin disulfide + H2O <=> GDP + Thioredoxin (R02019, EC 1.17.4.1). Catalysed by ribonucleoside-diphosphate reductase subunit M1: 129247874, 129249453; ribonucleoside-diphosphate reductase subunit M2: RnrS.
4. dGDP <=> dGTP. ATP + dGDP <=> ADP + dGTP (R01857, EC 2.7.4.6). Catalysed by nucleoside-diphosphate kinase: nmdyn-D6, awd, 129251048, nmdyn-D7.
5. New starting compound: CDP => dCDP. dCDP + Thioredoxin disulfide + H2O <=> Thioredoxin + CDP (R02024, EC 1.17.4.1). Catalysed by ribonucleoside-diphosphate reductase subunit M1: 129247874, 129249453; ribonucleoside-diphosphate reductase subunit M2: RnrS.
6. dCDP <=> dCTP. ATP + dCDP <=> ADP + dCTP (R02326, EC 2.7.4.6). Catalysed by nucleoside-diphosphate kinase: nmdyn-D6, awd, 129251048, nmdyn-D7.
7. New starting compound: UDP <=> dUDP. dUDP + Thioredoxin disulfide + H2O <=> Thioredoxin + UDP (R02018, EC 1.17.4.1). Catalysed by ribonucleoside-diphosphate reductase subunit M1: 129247874, 129249453; ribonucleoside-diphosphate reductase subunit M2: RnrS.
8. dUDP <=> dUTP. ATP + dUDP <=> ADP + dUTP (R02331, EC 2.7.4.6). Catalysed by nucleoside-diphosphate kinase: nmdyn-D6, awd, 129251048, nmdyn-D7.

Pyrimidine deoxyribonucleotide biosynthesis, UDP => dTTP (module M00938, complete in this genome)
1. UDP <=> dUDP. Reaction R02018 (129247874, 129249453, RnrS), as in step 7 of module M00053.
2. dUDP <=> dUTP. Reaction R02331 (nmdyn-D6, awd, 129251048, nmdyn-D7), as in step 8 of module M00053.
3. dUTP => dUMP. dUTP + H2O <=> dUMP + Diphosphate (R02100, EC 3.6.1.23). Catalysed by dUTP diphosphatase: dUTPase (129245981).
4. dUMP => dTMP. dUMP + 5,10-Methylenetetrahydrofolate <=> Dihydrofolate + dTMP (R02101, EC 2.1.1.45). Catalysed by thymidylate synthase: 129239396.
5. dTMP => dTDP. ATP + dTMP <=> ADP + dTDP (R02094, EC 2.7.4.9). Catalysed by dTMP kinase: 129243711.
6. dTDP <=> dTTP. ATP + dTDP <=> ADP + dTTP (R02093, EC 2.7.4.6). Catalysed by nucleoside-diphosphate kinase: nmdyn-D6, awd, 129251048, nmdyn-D7.

Adenine ribonucleotide biosynthesis, IMP => ADP,ATP (module M00049, complete in this genome)
1. IMP => N6-(1,2-Dicarboxyethyl)-AMP. GTP + IMP + L-Aspartate <=> GDP + Orthophosphate + N6-(1,2-Dicarboxyethyl)-AMP (R01135, EC 6.3.4.4). Catalysed by adenylosuccinate synthase: Adss (129253128).
2. N6-(1,2-Dicarboxyethyl)-AMP => AMP. N6-(1,2-Dicarboxyethyl)-AMP <=> Fumarate + AMP (R01083, EC 4.3.2.2). Catalysed by adenylosuccinate lyase: Adsl (129242788).
3. AMP <=> ADP. ATP + AMP <=> 2 ADP (R00127, EC 2.7.4.3). Catalysed by adenylate kinase: Ak6 (129245433). Alternatively: Nucleoside triphosphate + AMP <=> NDP + ADP (R00333, EC 2.7.4.10). Catalysed by nucleoside-triphosphate--adenylate kinase: Ak3 (129252580).
4. ADP <=> ATP. ATP + NDP <=> ADP + Nucleoside triphosphate (R00331, EC 2.7.4.6). Catalysed by nucleoside-diphosphate kinase: nmdyn-D6, awd, 129251048, nmdyn-D7.

Guanine ribonucleotide biosynthesis, IMP => GDP,GTP (module M00050, complete in this genome)
1. IMP => Xanthosine 5'-phosphate. IMP + NAD+ + H2O <=> Xanthosine 5'-phosphate + NADH + H+ (R01130, EC 1.1.1.205). Catalysed by IMP dehydrogenase: ras (129238036).
2. Xanthosine 5'-phosphate => GMP. ATP + Xanthosine 5'-phosphate + Ammonia <=> AMP + Diphosphate + GMP (R01230, EC 6.3.5.2). Catalysed by GMP synthase (glutamine-hydrolysing): bur (129249293). Alternatively: ATP + Xanthosine 5'-phosphate + L-Glutamine + H2O <=> AMP + Diphosphate + GMP + L-Glutamate (R01231, EC 6.3.5.2). Catalysed by GMP synthase (glutamine-hydrolysing): bur.
3. GMP <=> GDP. ATP + GMP <=> ADP + GDP (R00332, EC 2.7.4.8). Catalysed by guanylate kinase: 129237509.
4. GDP <=> GTP. ATP + GDP <=> ADP + GTP (R00330, EC 2.7.4.6). Catalysed by nucleoside-diphosphate kinase: nmdyn-D6, awd, 129251048, nmdyn-D7.

Pyrimidine ribonucleotide biosynthesis, UMP => UDP/UTP,CDP/CTP (module M00052, complete in this genome)
1. UMP <=> UDP. ATP + UMP <=> ADP + UDP (R00158, EC 2.7.4.14). Catalysed by UMP-CMP kinase: Dak1 (129246632).
2. UDP <=> UTP. ATP + UDP <=> ADP + UTP (R00156, EC 2.7.4.6). Catalysed by nucleoside-diphosphate kinase: nmdyn-D6, awd, 129251048, nmdyn-D7.
3. UTP => CTP. ATP + UTP + Ammonia <=> ADP + Orthophosphate + CTP (R00571, EC 6.3.4.2). Catalysed by CTP synthase: Ctps (129240119). Alternatively: ATP + UTP + L-Glutamine + H2O <=> ADP + Orthophosphate + CTP + L-Glutamate (R00573, EC 6.3.4.2). Catalysed by CTP synthase: Ctps.
4. CTP <=> CDP. ATP + CDP <=> ADP + CTP (R00570, EC 2.7.4.6). Catalysed by nucleoside-diphosphate kinase: nmdyn-D6, awd, 129251048, nmdyn-D7.

Adenine ribonucleotide degradation, AMP => Urate (module M00958, partly present)
1. AMP => IMP. AMP + H2O <=> IMP + Ammonia (R00181, EC 3.5.4.6). Catalysed by AMP deaminase: 129239273.
2. IMP => Inosine. IMP + H2O <=> Inosine + Orthophosphate (R01126, EC 3.1.3.5). Catalysed by 5'-nucleotidase: Nt5b (129239378), 129243586; 5'-nucleotidase: 129244830.
3. From the substrate of step 1: AMP => Adenosine. AMP + H2O <=> Adenosine + Orthophosphate (R00183, EC 3.1.3.5). Catalysed by 5'-nucleotidase: Nt5b, 129243586; 5'-nucleotidase: 129244830.
4. Adenosine => Inosine. Adenosine + H2O <=> Inosine + Ammonia (R01560, EC 3.5.4.4). Catalysed by adenosine deaminase CECR1: 129243145.
5. Inosine <=> Hypoxanthine. Reaction R01863.
6. Hypoxanthine => Xanthine. Hypoxanthine + NAD+ + H2O <=> Xanthine + NADH + H+ (R01768, EC 1.17.1.4). Catalysed by xanthine dehydrogenase/oxidase: 129235393, 129235394, AOX1 (129235953), 129235954, 129236066, ry (129236443), 129253281. Alternatively: Hypoxanthine + Oxygen + H2O <=> Xanthine + Hydrogen peroxide (R01769, EC 1.17.3.2). Catalysed by xanthine dehydrogenase/oxidase: 129235393, 129235394, AOX1, 129235954, 129236066, ry, 129253281.
7. Xanthine => Urate. Xanthine + NAD+ + H2O <=> Urate + NADH + H+ (R02103, EC 1.17.1.4). Catalysed by xanthine dehydrogenase/oxidase: 129235393, 129235394, AOX1, 129235954, 129236066, ry, 129253281. Alternatively: Xanthine + H2O + Oxygen <=> Urate + Hydrogen peroxide (R02107, EC 1.17.3.2). Catalysed by xanthine dehydrogenase/oxidase: 129235393, 129235394, AOX1, 129235954, 129236066, ry, 129253281.

Guanine ribonucleotide degradation, GMP => Urate (module M00959, partly present)
1. GMP => Guanosine. GMP + H2O <=> Guanosine + Orthophosphate (R01227, EC 3.1.3.5). Catalysed by 5'-nucleotidase: Nt5b, 129243586; 5'-nucleotidase: 129244830.
2. Guanosine <=> Guanine. Reaction R02147.
3. Guanine => Xanthine. Guanine + H2O <=> Xanthine + Ammonia (R01676, EC 3.5.4.3). Catalysed by guanine deaminase: DhpD (129239591).
4. Xanthine => Urate. Reaction R02103 (129235393, 129235394, AOX1, 129235954, 129236066, ry, 129253281), as in step 7 of module M00958. Alternatively: Reaction R02107 (129235393, 129235394, AOX1, 129235954, 129236066, ry, 129253281), as in step 7 of module M00958.

Further reactions
- Adenine <=> AMP. AMP + Diphosphate <=> Adenine + 5-Phospho-alpha-D-ribose 1-diphosphate (R00190, EC 2.4.2.7). Catalysed by adenine phosphoribosyltransferase: Aprt (129240952).
- GDP => GMP. GDP + H2O <=> GMP + Orthophosphate (R00328, EC 3.6.1.6). Catalysed by ectonucleoside triphosphate diphosphohydrolase 5/6: NTPase (129248005); soluble calcium-activated nucleotidase 1: 129247262.
- Deoxyguanosine => dGMP. ATP + Deoxyguanosine <=> ADP + dGMP (R01967, EC 2.7.1.145). Catalysed by deoxynucleoside kinase: 129236198.
- dGMP => Deoxyguanosine. dGMP + H2O <=> Deoxyguanosine + Orthophosphate (R01968, EC 3.1.3.5). Catalysed by 5'-nucleotidase: Nt5b, 129243586; 5'-nucleotidase: 129244830.
- dGMP <=> dGDP. ATP + dGMP <=> ADP + dGDP (R02090, EC 2.7.4.8). Catalysed by guanylate kinase: 129237509.
- UMP => Uridine. UMP + H2O <=> Uridine + Orthophosphate (R00963, EC 3.1.3.5). Catalysed by 5'-nucleotidase: Nt5b, 129243586; 5'-nucleotidase: 129244830.
- Uridine => UMP. ATP + Uridine <=> ADP + UMP (R00964, EC 2.7.1.48). Catalysed by uridine kinase: l(2)k01209 (129244443), Uck (129244978).
- Uridine => UMP. GTP + Uridine <=> GDP + UMP (R00968, EC 2.7.1.48). Catalysed by uridine kinase: l(2)k01209, Uck.
- Uridine <=> Uracil. Uridine + Orthophosphate <=> Uracil + alpha-D-Ribose 1-phosphate (R01876, EC 2.4.2.3). Catalysed by uridine phosphorylase: 129236305, 129236314, 129239538.
- CMP => Cytidine. CMP + H2O <=> Cytidine + Orthophosphate (R00511, EC 3.1.3.5, 3.1.3.91). Catalysed by 5'-nucleotidase: Nt5b, 129243586; 5'-nucleotidase: 129244830; 7-methylguanosine nucleotidase: cN-IIIB (129245717).
- Cytidine => CMP. ATP + Cytidine <=> ADP + CMP (R00513, EC 2.7.1.48). Catalysed by uridine kinase: l(2)k01209, Uck.
- CMP <=> CDP. ATP + CMP <=> ADP + CDP (R00512, EC 2.7.4.14). Catalysed by UMP-CMP kinase: Dak1.
- Cytidine => CMP. GTP + Cytidine <=> GDP + CMP (R00517, EC 2.7.1.48). Catalysed by uridine kinase: l(2)k01209, Uck.
- Cytidine => Uridine. Cytidine + H2O <=> Uridine + Ammonia (R01878, EC 3.5.4.5). Catalysed by cytidine deaminase: 129247526, 129248187.
- dCMP => dUMP. dCMP + H2O <=> dUMP + Ammonia (R01663, EC 3.5.4.12). Catalysed by dCMP deaminase: 129241170.
- dUMP => dUDP. ATP + dUMP <=> ADP + dUDP (R02098, EC 2.7.4.9). Catalysed by dTMP kinase: 129243711.
- dUMP => Deoxyuridine. dUMP + H2O <=> Deoxyuridine + Orthophosphate (R02102, EC 3.1.3.5). Catalysed by 5'-nucleotidase: Nt5b, 129243586; 5'-nucleotidase: 129244830.
- Deoxyuridine => dUMP. ATP + Deoxyuridine <=> ADP + dUMP (R02099, EC 2.7.1.145). Catalysed by deoxynucleoside kinase: 129236198.
- dCMP => Deoxycytidine. dCMP + H2O <=> Deoxycytidine + Orthophosphate (R01664, EC 3.1.3.5). Catalysed by 5'-nucleotidase: Nt5b, 129243586; 5'-nucleotidase: 129244830.
- Deoxycytidine => dCMP. ATP + Deoxycytidine <=> ADP + dCMP (R01666, EC 2.7.1.145). Catalysed by deoxynucleoside kinase: 129236198.
- dCMP <=> dCDP. ATP + dCMP <=> ADP + dCDP (R01665, EC 2.7.4.14). Catalysed by UMP-CMP kinase: Dak1.
- Deoxycytidine => Deoxyuridine. Deoxycytidine + H2O <=> Deoxyuridine + Ammonia (R02485, EC 3.5.4.5). Catalysed by cytidine deaminase: 129247526, 129248187.
- dTMP => Thymidine. dTMP + H2O <=> Thymidine + Orthophosphate (R01569, EC 3.1.3.5). Catalysed by 5'-nucleotidase: Nt5b, 129243586; 5'-nucleotidase: 129244830.
- Thymidine => dTMP. ATP + Thymidine <=> ADP + dTMP (R01567, EC 2.7.1.145). Catalysed by deoxynucleoside kinase: 129236198.
- Xanthosine 5'-phosphate => Xanthosine. Xanthosine 5'-phosphate + H2O <=> Xanthosine + Orthophosphate (R02719, EC 3.1.3.5). Catalysed by 5'-nucleotidase: Nt5b, 129243586; 5'-nucleotidase: 129244830.
- ATP => ADP. ATP + H2O <=> ADP + Orthophosphate (R00086, EC 3.6.1.15). Catalysed by nucleoside-triphosphatase: 129240412.
- XTP => Xanthosine 5'-phosphate. XTP + H2O <=> Xanthosine 5'-phosphate + Diphosphate (R02720, EC 3.6.1.66). Catalysed by XTP/dITP diphosphohydrolase: 129247237, 129248375.
- dIDP <=> dITP. ATP + dIDP <=> ADP + dITP (R03530, EC 2.7.4.6). Catalysed by nucleoside-diphosphate kinase: nmdyn-D6, awd, 129251048, nmdyn-D7.
- dITP => 2'-Deoxyinosine 5'-phosphate. dITP + H2O <=> 2'-Deoxyinosine 5'-phosphate + Diphosphate (R03531, EC 3.6.1.66). Catalysed by XTP/dITP diphosphohydrolase: 129247237, 129248375.
- 2'-Deoxyinosine 5'-phosphate => Deoxyinosine. 2'-Deoxyinosine 5'-phosphate + H2O <=> Deoxyinosine + Orthophosphate (R12958, EC 3.1.3.5). Catalysed by 5'-nucleotidase: Nt5b, 129243586; 5'-nucleotidase: 129244830.
- IDP <=> ITP. ATP + IDP <=> ADP + ITP (R00722, EC 2.7.4.6). Catalysed by nucleoside-diphosphate kinase: nmdyn-D6, awd, 129251048, nmdyn-D7.
- IDP => IMP. IDP + H2O <=> IMP + Orthophosphate (R00961, EC 3.6.1.6). Catalysed by ectonucleoside triphosphate diphosphohydrolase 5/6: NTPase; soluble calcium-activated nucleotidase 1: 129247262.
- dAMP <=> dADP. ATP + dAMP <=> ADP + dADP (R01547, EC 2.7.4.3). Catalysed by adenylate kinase: Ak6.
- dAMP => Deoxyadenosine. dAMP + H2O <=> Deoxyadenosine + Orthophosphate (R02088, EC 3.1.3.5). Catalysed by 5'-nucleotidase: Nt5b, 129243586; 5'-nucleotidase: 129244830.
- Deoxyadenosine => dAMP. ATP + Deoxyadenosine <=> ADP + dAMP (R02089, EC 2.7.1.145). Catalysed by deoxynucleoside kinase: 129236198.
- Deoxyadenosine => Deoxyinosine. Deoxyadenosine + H2O <=> Deoxyinosine + Ammonia (R02556, EC 3.5.4.4). Catalysed by adenosine deaminase CECR1: 129243145.

Modules complete in this genome
- Adenine ribonucleotide biosynthesis, IMP => ADP,ATP (M00049)
- Guanine ribonucleotide biosynthesis, IMP => GDP,GTP (M00050)
- Pyrimidine ribonucleotide biosynthesis, UMP => UDP/UTP,CDP/CTP (M00052)
- Deoxyribonucleotide biosynthesis, ADP/GDP/CDP/UDP => dATP/dGTP/dCTP/dUTP (M00053)
- Pyrimidine deoxyribonucleotide biosynthesis, UDP => dTTP (M00938)
